Vitamin B6 metabolism in an organism or community that the file does not name
Subsystem of acMicro-4 (celawson87/reverseEcology), a genome-scale metabolic model of an organism or community that the file does not name. It holds 6 reactions and 6 genes.
The model file names no subsystems; reactions are grouped by the subsystem or pathway that their identifiers have in BiGG, VMH, KEGG or MetaCyc, so a group may be only a fragment of its pathway.

1. O-Phospho-4-hydroxy-L-threonine phospho-lyase (adding water) (rxn03446_c), EC 4.2.3.1
   H2O + 4-(Phosphonooxy)-threonine => Phosphate + H+ + 4-Hydroxy-L-threonine  (cytosol)
   Genes: acMicro-4_CDS_1153

2. Pyridoxamine-5'-phosphate:oxygen oxidoreductase (deaminating) (rxn00208_c), EC 1.4.3.5
   H2O + O2 + Pyridoxamine phosphate => NH3 + Pyridoxal phosphate + H2O2  (cytosol)
   Genes: acMicro-4_CDS_1246

3. rxn05144 (rxn05144_c)
   L-Glutamine + Glyceraldehyde3-phosphate + D-Ribulose5-phosphate => 3 H2O + Phosphate + Pyridoxal phosphate + L-Glutamate + 2 H+  (cytosol)
   Genes: acMicro-4_CDS_1516 or acMicro-4_CDS_1515

4. O-Phospho-4-hydroxy-L-threonine:2-oxoglutarate aminotransferase (rxn03445_c), EC 2.6.1.52
   2-Oxoglutarate + 4-(Phosphonooxy)-threonine <=> L-Glutamate + 2-Oxo-3-hydroxy-4-phosphobutanoate  (cytosol)
   Genes: acMicro-4_CDS_2147

5. D-erythrose 4-phosphate:NAD+ oxidoreductase (rxn01331_c), EC 1.2.1.72
   H2O + NAD + D-Erythrose4-phosphate => NADH + 2 H+ + 4-Phosphoerythronate  (cytosol)
   Genes: acMicro-4_CDS_1449

6. Pyridoxine 5-phosphate:oxygen oxidoreductase (deaminating) (rxn00209_c), EC 1.4.3.5
   O2 + Pyridoxine phosphate => Pyridoxal phosphate + H2O2  (cytosol)
   Genes: acMicro-4_CDS_1246

Genes: acMicro-4_CDS_1153, acMicro-4_CDS_1246, acMicro-4_CDS_1516, acMicro-4_CDS_1515, acMicro-4_CDS_1449, acMicro-4_CDS_2147